D-Alanine metabolism in Homo sapiens
Subsystem of Recon3D_copy (cdanielmachado/fluxbound), a genome-scale metabolic model of Homo sapiens. It holds 3 reactions and 3 genes.
The model file names no subsystems; reactions are grouped by the subsystem or pathway that their identifiers have in BiGG, VMH, KEGG or MetaCyc, so a group may be only a fragment of its pathway.

1. Pyruvate peroxisomal transport via proton symport
   H+ [cytosol] + Pyruvate [cytosol] ⇌ H+ [peroxisome/glyoxysome] + Pyruvate [peroxisome/glyoxysome]
   Genes: SLC16A1 or SLC16A7

2. D-Alanine transport to perixosome
   D-Alanine [cytosol] → D-Alanine [peroxisome/glyoxysome]

3. D-Alanine Oxidase (x), EC 1.4.3.19, 1.4.3.3
   D-Alanine + H2O + O2 → Hydrogen peroxide + Ammonium + Pyruvate  (peroxisome/glyoxysome)
   Genes: DAO